Organism: Bos taurus
Category: Metabolite Pathway / Metabolic
Propagated by homology from SMP0018031

## Description
A triglyceride (TG, triacylglycerol, TAG, or triacylglyceride) is an ester derived from glycerol and three fatty acids. Triglycerides are the main constituents of body fat in humans and other animals, as well as vegetable fat. They are also present in the blood to enable the bidirectional transference of adipose fat and blood glucose from the liver, and are a major component of human skin oils. (Wikipedia) De novo biosynthesis of triglycerides is also known as the phosphatidic acid pathway, and it is mainly associated with the liver and adipose tissue. All membrane-localized enzymes are coloured dark green in the image. First, dihydroxyacetone phosphate (or glycerone phosphate) from glycolysis is used by the cytosolic enzyme glycerol-3-phosphate dehydrogenase [NAD(+)] to synthesize sn-glycerol 3-phosphate. Second, the mitochondrial outer membrane enzyme glycerol-3-phosphate acyltransferase esterifies an acyl-group to the sn-1 position of sn-glycerol 3-phosphate to form 1-acyl-sn-glycerol 3-phosphate (lysophosphatidic acid or LPA). The next three steps are localized to the endoplasmic reticulum membrane. The enzyme 1-acyl-sn-glycerol-3-phosphate acyltransferase converts LPA into phosphatidic acid (1,2-diacyl-sn-glycerol 3-phosphate) by esterifying an acyl-group to the sn-2 position of the glycerol backbone. Next, magnesium-dependent phosphatidate phosphatase catalyzes the conversion of phosphatidic acid into diacylglycerol. Last, the enzyme diacylglycerol O-acyltransferase synthesizes triacylglycerol from diacylglycerol and a fatty acyl-CoA.

## References
PMID 16305752, PMID 16276094, PMID 11860120, PMID 19393038, PMID 11827942, PMID 12077321

Pathway: De Novo Triacylglycerol Biosynthesis TG(16:0/22:2(13Z,16Z)/22:1(13Z)) (SMP0152025)